AGORA2 Salmonella enterica subsp enterica serovar Agona str 26 F 98: Tyrosine metabolism
Organism: Salmonella enterica subsp enterica serovar Agona str 26 F 98
20 reactions and 32 genes.

1. 3, 4-Dihydroxyphenylethyleneglycol:NAD+ Oxidoreductase, EC 1.1.1.1
   3,4-Dihydroxymandelaldehyde + H+ + NADH ⇌ 3,4-Dihydroxyphenylethyleneglycol + NAD+  (cytosol)
   Genes: WP_000152567.1 or WP_000864936.1 or SA26_RS15210 or SA26_RS21735 or SA26_RS18945

2. 3-Hydroxyphenylacetate,NADH:oxygen oxidoreductase (3-hydroxylating), EC 1.14.13.3
   3-Hydroxyphenylacetate + H+ + NADH + O2 → (3,4-dihydroxyphenyl)acetate + H2O + NAD+  (cytosol)
   Genes: SA26_RS27530

3. 3,4-dihydroxyphenylacetate 2,3-dioxygenase, EC 1.13.11.15
   (3,4-dihydroxyphenyl)acetate + O2 → 5-Carboxymethyl-2-hydroxymuconate semialdehyde + H+  (cytosol)
   Genes: (WP_000516978.1 or SA26_RS27550) or (SA26_RS27550 or WP_000516978.1)

4. 4 carboxy 2 hydroxymuconate 6 semialdehyde dehydrogenase, EC 1.1.1.312
   5-Carboxymethyl-2-hydroxymuconate semialdehyde + H2O + NAD+ → 5-Carboxymethyl-2-hydroxymuconate + 2 H+ + NADH  (cytosol)
   Genes: SA26_RS27545 or WP_000723524.1

5. 5 carboxymethyl 2 hydroxymuconate delta isomerase, EC 5.3.3.10
   5-Carboxymethyl-2-hydroxymuconate ⇌ 5-Carboxy-2-oxohept-3-enedioate  (cytosol)
   Genes: SA26_RS27555

6. 5 carboxy 2 oxohept 3 enedioate decarboxylation, EC 4.1.1.68
   5-Carboxy-2-oxohept-3-enedioate + H+ → 2-Hydroxyhepta-2-4-dienedioate + CO2  (cytosol)
   Genes: SA26_RS27540

7. 2-hydroxyhepta-2,4-diene-1,7-dioate isomerase, EC 4.1.1.68
   2-Hydroxyhepta-2-4-dienedioate ⇌ 2-Oxohept-3-ene-1,7-dioate  (cytosol)
   Genes: SA26_RS27540 or WP_000679210.1

8. 2-oxo-hept-3-ene-1,7-dioate hydratase, EC 4.2.1.-
   2-Oxohept-3-ene-1,7-dioate + H2O → 2,4-Dihydroxyhept-2-enedioate  (cytosol)
   Genes: SA26_RS27560 or WP_000884794.1

9. 2,4-dihydroxyhept-2-ene-1,7-dioic acid aldolase, EC 4.1.2.52
   2,4-Dihydroxyhept-2-enedioate → Pyruvate + Succinic semialdehyde  (cytosol)
   Genes: WP_031626379.1 or SA26_RS07175 or WP_031626380.1 or SA26_RS07170

10. Gentisate:oxygen 1,2-oxidoreductase (decyclizing)
   2,5-dihydroxybenzoate + O2 ⇌ H+ + Maleylpyruvate  (cytosol)
   Genes: SA26_RS16905 or WP_001289857.1

11. 3-Maleylpyruvate cis-trans-isomerase
   Maleylpyruvate ⇌ 3-Fumarylpyruvate  (cytosol)
   Genes: WP_000861341.1 or WP_000969432.1

12. Arogenate dehydrogenase (NAD+), EC 1.3.1.43
   L-Arogenate + NAD+ ⇌ CO2 + NADH + L-tyrosine  (cytosol)
   Genes: 1265681.3.4402_10_23.peg

13. 2-iminoacetate synthase
   S-Adenosyl-L-methionine + NADPH + L-tyrosine ⇌ 5-Deoxyadenosine + H+ + Iminoglycine + L-methionine + NADP+ + p-Cresol  (cytosol)
   Genes: 1265681.3.4117.peg

14. Tyrosine Transaminase, EC 2.6.1.1, 2.6.1.5, 2.6.1.57, 2.6.1.9
   2-Oxoglutarate + L-tyrosine ⇌ 3-(4-hydroxyphenyl)pyruvate + L-glutamate  (cytosol)
   Genes: 1265681.3.1326_16.peg or 1265681.3.2072_21.peg or 1265681.3.2248_20.peg

15. 4-Hydroxyphenylpyruvate:oxygen oxidoreductase (decarboxylating)
   2 3-(4-hydroxyphenyl)pyruvate + O2 → 2 4-hydroxyphenylacetate + 2 CO2  (cytosol)
   Genes: WP_000815324.1

16. 4-hydroxyphenylacetate,nadh[c]:oxygen oxidoreductase (3-hydroxylating), EC 1.14.13.3
   4-hydroxyphenylacetate + H+ + NADH + O2 → (3,4-dihydroxyphenyl)acetate + H2O + NAD+  (cytosol)
   Genes: SA26_RS27530

17. prephenate dehydrogenase, EC 1.3.1.12
   NAD+ + Prephenate → 3-(4-hydroxyphenyl)pyruvate + CO2 + NADH  (cytosol)
   Genes: 1265681.3.4402_10_23.peg

18. PrephenateNADP+ oxidoreductase(decarboxylating), EC 1.3.1.13
   NADP+ + Prephenate → 3-(4-hydroxyphenyl)pyruvate + CO2 + NADPH  (cytosol)
   Genes: SA26_RS27115

19. ATP:[protein]-L-tyrosine O-phosphotransferase (receptor-type)
   ATP + H+ + Protein tyrosine ⇌ Protein Tyrosine Phosphate + ADP  (cytosol)
   Genes: WP_001145339.1

20. Catechol O-Methyltransferase, EC 2.1.1.6
   S-Adenosyl-L-methionine + Tyramine → N-methyltyraminium + S-Adenosyl-L-homocysteine + H+  (cytosol)
   Genes: SA26_RS17655